Fatty acid metabolism - Acinetobacter sp. LUNF3
KEGG pathway acif01212
Organism: Acinetobacter sp. LUNF3 (Prokaryotes > Bacteria > other Gammaproteobacteria > Acinetobacter)
Derived from the reference map by orthology, which does not show that the pathway is active here.
Only part of this genome's gene assignments is listed here.
Class: Pathway map

beta-Oxidation (module M00087, complete in this genome)
1. Palmitoyl-CoA => trans-Hexadec-2-enoyl-CoA. Palmitoyl-CoA + FAD <=> trans-Hexadec-2-enoyl-CoA + FADH2 (R01279, EC 1.3.8.7, 1.3.99.-). Catalysed by acyl-CoA dehydrogenase: MN200_08195, MN200_08720; acyl-CoA dehydrogenase: MN200_05985.
2. trans-Hexadec-2-enoyl-CoA <=> (S)-3-Hydroxyhexadecanoyl-CoA. (S)-3-Hydroxyhexadecanoyl-CoA <=> trans-Hexadec-2-enoyl-CoA + H2O (R04738, EC 4.2.1.17). Catalysed by 3-hydroxyacyl-CoA dehydrogenase / enoyl-CoA hydratase / 3-hydroxybutyryl-CoA epimerase / enoyl-CoA isomerase: fadB (MN200_01720).
3. (S)-3-Hydroxyhexadecanoyl-CoA <=> 3-Oxopalmitoyl-CoA. (S)-3-Hydroxyhexadecanoyl-CoA + NAD+ <=> 3-Oxopalmitoyl-CoA + NADH + H+ (R04737, EC 1.1.1.35). Catalysed by 3-hydroxyacyl-CoA dehydrogenase / enoyl-CoA hydratase / 3-hydroxybutyryl-CoA epimerase / enoyl-CoA isomerase: fadB.
4. 3-Oxopalmitoyl-CoA <=> Tetradecanoyl-CoA + Acetyl-CoA. Tetradecanoyl-CoA + Acetyl-CoA <=> CoA + 3-Oxopalmitoyl-CoA (R03991, EC 2.3.1.16). Catalysed by acetyl-CoA acyltransferase: fadA (MN200_01715).
5. Tetradecanoyl-CoA => trans-Tetradec-2-enoyl-CoA. Tetradecanoyl-CoA + FAD <=> trans-Tetradec-2-enoyl-CoA + FADH2 (R03990, EC 1.3.8.7, 1.3.99.-). Catalysed by acyl-CoA dehydrogenase: MN200_08195, MN200_08720; acyl-CoA dehydrogenase: MN200_05985.
6. trans-Tetradec-2-enoyl-CoA <=> (S)-3-Hydroxytetradecanoyl-CoA. (S)-3-Hydroxytetradecanoyl-CoA <=> trans-Tetradec-2-enoyl-CoA + H2O (R04740, EC 4.2.1.17). Catalysed by 3-hydroxyacyl-CoA dehydrogenase / enoyl-CoA hydratase / 3-hydroxybutyryl-CoA epimerase / enoyl-CoA isomerase: fadB.
7. (S)-3-Hydroxytetradecanoyl-CoA <=> 3-Oxotetradecanoyl-CoA. (S)-3-Hydroxytetradecanoyl-CoA + NAD+ <=> 3-Oxotetradecanoyl-CoA + NADH (R04739, EC 1.1.1.35). Catalysed by 3-hydroxyacyl-CoA dehydrogenase / enoyl-CoA hydratase / 3-hydroxybutyryl-CoA epimerase / enoyl-CoA isomerase: fadB.
8. 3-Oxotetradecanoyl-CoA <=> Lauroyl-CoA + Acetyl-CoA. Lauroyl-CoA + Acetyl-CoA <=> CoA + 3-Oxotetradecanoyl-CoA (R03858, EC 2.3.1.16). Catalysed by acetyl-CoA acyltransferase: fadA.
9. Lauroyl-CoA => 2-trans-Dodecenoyl-CoA. Lauroyl-CoA + FAD <=> 2-trans-Dodecenoyl-CoA + FADH2 (R03857, EC 1.3.8.7, 1.3.99.-). Catalysed by acyl-CoA dehydrogenase: MN200_08195, MN200_08720; acyl-CoA dehydrogenase: MN200_05985.
10. 2-trans-Dodecenoyl-CoA <=> (S)-3-Hydroxydodecanoyl-CoA. (S)-3-Hydroxydodecanoyl-CoA <=> 2-trans-Dodecenoyl-CoA + H2O (R04170, EC 4.2.1.17). Catalysed by 3-hydroxyacyl-CoA dehydrogenase / enoyl-CoA hydratase / 3-hydroxybutyryl-CoA epimerase / enoyl-CoA isomerase: fadB.
11. (S)-3-Hydroxydodecanoyl-CoA <=> 3-Oxododecanoyl-CoA. (S)-3-Hydroxydodecanoyl-CoA + NAD+ <=> 3-Oxododecanoyl-CoA + NADH + H+ (R04741, EC 1.1.1.35). Catalysed by 3-hydroxyacyl-CoA dehydrogenase / enoyl-CoA hydratase / 3-hydroxybutyryl-CoA epimerase / enoyl-CoA isomerase: fadB.
12. 3-Oxododecanoyl-CoA <=> Decanoyl-CoA + Acetyl-CoA. Decanoyl-CoA + Acetyl-CoA <=> CoA + 3-Oxododecanoyl-CoA (R04742, EC 2.3.1.16). Catalysed by acetyl-CoA acyltransferase: fadA.
13. Decanoyl-CoA => trans-Dec-2-enoyl-CoA. Decanoyl-CoA + FAD <=> trans-Dec-2-enoyl-CoA + FADH2 (R04754, EC 1.3.8.7, 1.3.99.-). Catalysed by acyl-CoA dehydrogenase: MN200_08195, MN200_08720; acyl-CoA dehydrogenase: MN200_05985.
14. trans-Dec-2-enoyl-CoA <=> (S)-Hydroxydecanoyl-CoA. (S)-Hydroxydecanoyl-CoA <=> trans-Dec-2-enoyl-CoA + H2O (R04744, EC 4.2.1.17). Catalysed by 3-hydroxyacyl-CoA dehydrogenase / enoyl-CoA hydratase / 3-hydroxybutyryl-CoA epimerase / enoyl-CoA isomerase: fadB.
15. (S)-Hydroxydecanoyl-CoA <=> 3-Oxodecanoyl-CoA. Reaction R04743.
16. 3-Oxodecanoyl-CoA <=> Octanoyl-CoA + Acetyl-CoA. Octanoyl-CoA + Acetyl-CoA <=> CoA + 3-Oxodecanoyl-CoA (R03778, EC 2.3.1.16). Catalysed by acetyl-CoA acyltransferase: fadA.
17. Octanoyl-CoA => trans-Oct-2-enoyl-CoA. Octanoyl-CoA + FAD <=> trans-Oct-2-enoyl-CoA + FADH2 (R03777, EC 1.3.8.7, 1.3.99.-). Catalysed by acyl-CoA dehydrogenase: MN200_08195, MN200_08720; acyl-CoA dehydrogenase: MN200_05985.
18. trans-Oct-2-enoyl-CoA <=> (S)-3-Hydroxyoctanoyl-CoA. (S)-3-Hydroxyoctanoyl-CoA <=> trans-Oct-2-enoyl-CoA + H2O (R04746, EC 4.2.1.17). Catalysed by 3-hydroxyacyl-CoA dehydrogenase / enoyl-CoA hydratase / 3-hydroxybutyryl-CoA epimerase / enoyl-CoA isomerase: fadB.
19. (S)-3-Hydroxyoctanoyl-CoA <=> 3-Oxooctanoyl-CoA. (S)-3-Hydroxyoctanoyl-CoA + NAD+ <=> 3-Oxooctanoyl-CoA + NADH + H+ (R04745, EC 1.1.1.35). Catalysed by 3-hydroxyacyl-CoA dehydrogenase / enoyl-CoA hydratase / 3-hydroxybutyryl-CoA epimerase / enoyl-CoA isomerase: fadB.
20. 3-Oxooctanoyl-CoA <=> Hexanoyl-CoA + Acetyl-CoA. Hexanoyl-CoA + Acetyl-CoA <=> CoA + 3-Oxooctanoyl-CoA (R04747, EC 2.3.1.16). Catalysed by acetyl-CoA acyltransferase: fadA.
21. Hexanoyl-CoA => trans-Hex-2-enoyl-CoA. Hexanoyl-CoA + FAD <=> trans-Hex-2-enoyl-CoA + FADH2 (R04751, EC 1.3.8.7, 1.3.99.-). Catalysed by acyl-CoA dehydrogenase: MN200_08195, MN200_08720; acyl-CoA dehydrogenase: MN200_05985.
22. trans-Hex-2-enoyl-CoA <=> (S)-Hydroxyhexanoyl-CoA. (S)-Hydroxyhexanoyl-CoA <=> trans-Hex-2-enoyl-CoA + H2O (R04749, EC 4.2.1.17). Catalysed by 3-hydroxyacyl-CoA dehydrogenase / enoyl-CoA hydratase / 3-hydroxybutyryl-CoA epimerase / enoyl-CoA isomerase: fadB.
23. (S)-Hydroxyhexanoyl-CoA <=> 3-Oxohexanoyl-CoA. (S)-Hydroxyhexanoyl-CoA + NAD+ <=> 3-Oxohexanoyl-CoA + NADH + H+ (R04748, EC 1.1.1.35). Catalysed by 3-hydroxyacyl-CoA dehydrogenase / enoyl-CoA hydratase / 3-hydroxybutyryl-CoA epimerase / enoyl-CoA isomerase: fadB.
24. 3-Oxohexanoyl-CoA <=> Butanoyl-CoA + Acetyl-CoA. Acetyl-CoA + Butanoyl-CoA <=> CoA + 3-Oxohexanoyl-CoA (R01177, EC 2.3.1.16, 2.3.1.9). Catalysed by acetyl-CoA C-acetyltransferase: MN200_13010; acetyl-CoA acyltransferase: fadA.
25. Butanoyl-CoA <=> Crotonoyl-CoA. Butanoyl-CoA + FAD <=> FADH2 + Crotonoyl-CoA (R01175, EC 1.3.8.7, 1.3.99.-). Catalysed by acyl-CoA dehydrogenase: MN200_08195, MN200_08720; acyl-CoA dehydrogenase: MN200_05985.
26. Crotonoyl-CoA <=> (S)-3-Hydroxybutanoyl-CoA. (S)-3-Hydroxybutanoyl-CoA <=> Crotonoyl-CoA + H2O (R03026, EC 4.2.1.17). Catalysed by 3-hydroxyacyl-CoA dehydrogenase / enoyl-CoA hydratase / 3-hydroxybutyryl-CoA epimerase / enoyl-CoA isomerase: fadB.
27. (S)-3-Hydroxybutanoyl-CoA <=> Acetoacetyl-CoA. (S)-3-Hydroxybutanoyl-CoA + NAD+ <=> Acetoacetyl-CoA + NADH + H+ (R01975, EC 1.1.1.35). Catalysed by 3-hydroxyacyl-CoA dehydrogenase / enoyl-CoA hydratase / 3-hydroxybutyryl-CoA epimerase / enoyl-CoA isomerase: fadB.
28. Acetoacetyl-CoA <=> Acetyl-CoA. 2 Acetyl-CoA <=> CoA + Acetoacetyl-CoA (R00238, EC 2.3.1.16, 2.3.1.9). Catalysed by acetyl-CoA C-acetyltransferase: MN200_13010; acetyl-CoA acyltransferase: fadA.

Fatty acid biosynthesis, elongation (module M00083, complete in this genome)
1. Acetyl-[acyl-carrier protein] + Malonyl-[acyl-carrier protein] => Acetoacetyl-[acp]. Reaction R04355.
2. Acetoacetyl-[acp] => (3R)-3-Hydroxybutanoyl-[acyl-carrier protein]. Reaction R04533.
3. (3R)-3-Hydroxybutanoyl-[acyl-carrier protein] => But-2-enoyl-[acyl-carrier protein]. (3R)-3-Hydroxybutanoyl-[acyl-carrier protein] <=> But-2-enoyl-[acyl-carrier protein] + H2O (R04428, EC 4.2.1.59). Catalysed by 3-hydroxyacyl-[acyl-carrier-protein] dehydratase: fabZ (MN200_09745).
4. But-2-enoyl-[acyl-carrier protein] => Butyryl-[acp]. Butyryl-[acp] + NAD+ <=> But-2-enoyl-[acyl-carrier protein] + NADH + H+ (R04429, EC 1.3.1.9). Catalysed by enoyl-[acyl-carrier protein] reductase I: MN200_13650. Alternatively: Butyryl-[acp] + NADP+ <=> But-2-enoyl-[acyl-carrier protein] + NADPH + H+ (R04430, EC 1.3.1.10). Catalysed by enoyl-[acyl-carrier protein] reductase I: MN200_13650.
5. Butyryl-[acp] + Malonyl-[acyl-carrier protein] => 3-Oxohexanoyl-[acp]. Reaction R04952.
6. 3-Oxohexanoyl-[acp] => (3R)-3-Hydroxyhexanoyl-[acyl-carrier protein]. Reaction R04953.
7. (3R)-3-Hydroxyhexanoyl-[acyl-carrier protein] => trans-Hex-2-enoyl-[acp]. (3R)-3-Hydroxyhexanoyl-[acyl-carrier protein] <=> trans-Hex-2-enoyl-[acp] + H2O (R04954, EC 4.2.1.59). Catalysed by 3-hydroxyacyl-[acyl-carrier-protein] dehydratase: fabZ.
8. trans-Hex-2-enoyl-[acp] => Hexanoyl-[acp]. Hexanoyl-[acp] + NAD+ <=> trans-Hex-2-enoyl-[acp] + NADH + H+ (R04955, EC 1.3.1.9). Catalysed by enoyl-[acyl-carrier protein] reductase I: MN200_13650. Alternatively: Hexanoyl-[acp] + NADP+ <=> trans-Hex-2-enoyl-[acp] + NADPH + H+ (R04956, EC 1.3.1.10). Catalysed by enoyl-[acyl-carrier protein] reductase I: MN200_13650.
9. Hexanoyl-[acp] + Malonyl-[acyl-carrier protein] => 3-Oxooctanoyl-[acp]. Reaction R04957.
10. 3-Oxooctanoyl-[acp] => (3R)-3-Hydroxyoctanoyl-[acyl-carrier protein]. Reaction R04536.
11. (3R)-3-Hydroxyoctanoyl-[acyl-carrier protein] => trans-Oct-2-enoyl-[acp]. (3R)-3-Hydroxyoctanoyl-[acyl-carrier protein] <=> trans-Oct-2-enoyl-[acp] + H2O (R04537, EC 4.2.1.59). Catalysed by 3-hydroxyacyl-[acyl-carrier-protein] dehydratase: fabZ.
12. trans-Oct-2-enoyl-[acp] => Octanoyl-[acp]. Octanoyl-[acp] + NAD+ <=> trans-Oct-2-enoyl-[acp] + NADH + H+ (R04958, EC 1.3.1.9). Catalysed by enoyl-[acyl-carrier protein] reductase I: MN200_13650. Alternatively: Octanoyl-[acp] + NADP+ <=> trans-Oct-2-enoyl-[acp] + NADPH + H+ (R04959, EC 1.3.1.10). Catalysed by enoyl-[acyl-carrier protein] reductase I: MN200_13650.
13. Octanoyl-[acp] + Malonyl-[acyl-carrier protein] => 3-Oxodecanoyl-[acp]. Reaction R04960.
14. 3-Oxodecanoyl-[acp] => (3R)-3-Hydroxydecanoyl-[acyl-carrier protein]. Reaction R04534.
15. (3R)-3-Hydroxydecanoyl-[acyl-carrier protein] => trans-Dec-2-enoyl-[acp]. (3R)-3-Hydroxydecanoyl-[acyl-carrier protein] <=> trans-Dec-2-enoyl-[acp] + H2O (R04535, EC 4.2.1.59). Catalysed by 3-hydroxyacyl-[acyl-carrier-protein] dehydratase: fabZ.
16. trans-Dec-2-enoyl-[acp] => Decanoyl-[acp]. Decanoyl-[acp] + NAD+ <=> trans-Dec-2-enoyl-[acp] + NADH + H+ (R04961, EC 1.3.1.9). Catalysed by enoyl-[acyl-carrier protein] reductase I: MN200_13650. Alternatively: Decanoyl-[acp] + NADP+ <=> trans-Dec-2-enoyl-[acp] + NADPH + H+ (R04962, EC 1.3.1.10). Catalysed by enoyl-[acyl-carrier protein] reductase I: MN200_13650.
17. Decanoyl-[acp] + Malonyl-[acyl-carrier protein] => 3-Oxododecanoyl-[acp]. Reaction R04963.
18. 3-Oxododecanoyl-[acp] => (3R)-3-Hydroxydodecanoyl-[acyl-carrier protein]. Reaction R04964.
19. (3R)-3-Hydroxydodecanoyl-[acyl-carrier protein] => trans-Dodec-2-enoyl-[acp]. (3R)-3-Hydroxydodecanoyl-[acyl-carrier protein] <=> trans-Dodec-2-enoyl-[acp] + H2O (R04965, EC 4.2.1.59). Catalysed by 3-hydroxyacyl-[acyl-carrier-protein] dehydratase: fabZ.
20. trans-Dodec-2-enoyl-[acp] => Dodecanoyl-[acyl-carrier protein]. Dodecanoyl-[acyl-carrier protein] + NAD+ <=> trans-Dodec-2-enoyl-[acp] + NADH + H+ (R04724, EC 1.3.1.9). Catalysed by enoyl-[acyl-carrier protein] reductase I: MN200_13650. Alternatively: Dodecanoyl-[acyl-carrier protein] + NADP+ <=> trans-Dodec-2-enoyl-[acp] + NADPH + H+ (R04725, EC 1.3.1.10). Catalysed by enoyl-[acyl-carrier protein] reductase I: MN200_13650.
21. Dodecanoyl-[acyl-carrier protein] + Malonyl-[acyl-carrier protein] => 3-Oxotetradecanoyl-[acp]. Reaction R04726.
22. 3-Oxotetradecanoyl-[acp] => (3R)-3-Hydroxytetradecanoyl-[acyl-carrier protein]. Reaction R04566.
23. (3R)-3-Hydroxytetradecanoyl-[acyl-carrier protein] => trans-Tetradec-2-enoyl-[acp]. (3R)-3-Hydroxytetradecanoyl-[acyl-carrier protein] <=> trans-Tetradec-2-enoyl-[acp] + H2O (R04568, EC 4.2.1.59). Catalysed by 3-hydroxyacyl-[acyl-carrier-protein] dehydratase: fabZ.
24. trans-Tetradec-2-enoyl-[acp] => Tetradecanoyl-[acp]. Tetradecanoyl-[acp] + NAD+ <=> trans-Tetradec-2-enoyl-[acp] + NADH + H+ (R04966, EC 1.3.1.9). Catalysed by enoyl-[acyl-carrier protein] reductase I: MN200_13650. Alternatively: Tetradecanoyl-[acp] + NADP+ <=> trans-Tetradec-2-enoyl-[acp] + NADPH + H+ (R04967, EC 1.3.1.10). Catalysed by enoyl-[acyl-carrier protein] reductase I: MN200_13650.
25. Tetradecanoyl-[acp] + Malonyl-[acyl-carrier protein] => 3-Oxohexadecanoyl-[acp]. Reaction R04968.
26. 3-Oxohexadecanoyl-[acp] => (3R)-3-Hydroxypalmitoyl-[acyl-carrier protein]. Reaction R04543.
27. (3R)-3-Hydroxypalmitoyl-[acyl-carrier protein] => trans-Hexadec-2-enoyl-[acp]. (3R)-3-Hydroxypalmitoyl-[acyl-carrier protein] <=> trans-Hexadec-2-enoyl-[acp] + H2O (R04544, EC 4.2.1.59). Catalysed by 3-hydroxyacyl-[acyl-carrier-protein] dehydratase: fabZ.
28. trans-Hexadec-2-enoyl-[acp] => Hexadecanoyl-[acp]. Hexadecanoyl-[acp] + NAD+ <=> trans-Hexadec-2-enoyl-[acp] + NADH + H+ (R04969, EC 1.3.1.9). Catalysed by enoyl-[acyl-carrier protein] reductase I: MN200_13650. Alternatively: Hexadecanoyl-[acp] + NADP+ <=> trans-Hexadec-2-enoyl-[acp] + NADPH + H+ (R04970, EC 1.3.1.10). Catalysed by enoyl-[acyl-carrier protein] reductase I: MN200_13650.

Further reactions
* Acetyl-CoA => Malonyl-CoA. ATP + Acetyl-CoA + HCO3- <=> ADP + Orthophosphate + Malonyl-CoA (R00742, EC 6.4.1.2). Catalysed by acetyl-CoA carboxylase, biotin carboxylase subunit: accC (MN200_08525); acetyl-CoA carboxylase carboxyl transferase subunit beta: accD (MN200_13265); acetyl-CoA carboxylase biotin carboxyl carrier protein: accB (MN200_08520).
* Malonyl-CoA => Malonyl-[acyl-carrier protein]. Malonyl-CoA + Acyl-carrier protein <=> CoA + Malonyl-[acyl-carrier protein] (R01626, EC 2.3.1.39). Catalysed by [acyl-carrier-protein] S-malonyltransferase: fabD (MN200_12545).
* (3R)-3-Hydroxyoctadecanoyl-[acyl-carrier protein] => (2E)-Octadecenoyl-[acp]. (3R)-3-Hydroxyoctadecanoyl-[acyl-carrier protein] <=> (2E)-Octadecenoyl-[acp] + H2O (R07764, EC 2.3.1.-, 4.2.1.-). Catalysed by 3-hydroxyacyl-[acyl-carrier-protein] dehydratase: fabZ.
* (2E)-Octadecenoyl-[acp] => Octadecanoyl-[acyl-carrier protein]. (2E)-Octadecenoyl-[acp] + NADH + H+ <=> Octadecanoyl-[acyl-carrier protein] + NAD+ (R07765, EC 1.3.1.9). Catalysed by enoyl-[acyl-carrier protein] reductase I: MN200_13650.

Modules complete in this genome
* Fatty acid biosynthesis, elongation (M00083)
* beta-Oxidation (M00087)
